Valine, leucine and isoleucine biosynthesis in Pseudoflavonifractor sp. An176
Subsystem of 1965572.0 (lanl/friendlyNets), a genome-scale metabolic model of Pseudoflavonifractor sp. An176. It holds 10 reactions and 8 genes.
The model file names no subsystems; reactions are grouped by the subsystem or pathway that their identifiers have in BiGG, VMH, KEGG or MetaCyc, so a group may be only a fragment of its pathway.

1. acetyl-CoA:3-methyl-2-oxobutanoate C-acetyltransferase (thioester-hydrolysing, carboxymethyl-forming) (rxn00902_c0), EC 2.3.3.13, 4.1.3.12
   H2O + Acetyl-CoA + 3-Methyl-2-oxobutanoate -> 2-Isopropylmalate + CoA + H+  (cytosol)
   Genes: WP_204221439.1

2. 2-Isopropylmalate hydro-lyase (rxn02789_c0), EC 4.2.1.33
   2-Isopropylmalate <-> H2O + 2-Isopropylmaleate  (cytosol)
   Genes: (WP_087234288.1 and WP_087234287.1) or WP_087234287.1 or WP_087234288.1

3. 3-Isopropylmalate hydro-lyase (rxn02811_c0), EC 4.2.1.33
   3-Isopropylmalate <-> 2-Isopropylmaleate + H2O  (cytosol)
   Genes: (WP_087234288.1 and WP_087234287.1) or WP_087234287.1 or WP_087234288.1

4. (R)-2,3-Dihydroxy-3-methylpentanoate:NADP+ oxidoreductase (isomerizing) (rxn03435_c0), EC 1.1.1.86
   2,3-Dihydroxy-3-methylvalerate + NADP <-> (R)-3-Hydroxy-3-methyl-2-oxopentanoate + NADPH + H+  (cytosol)
   Genes: WP_087234044.1

5. 3-Isopropylmalate:NAD+ oxidoreductase (rxn03062_c0), EC 1.1.1.85
   NAD + 3-Isopropylmalate <-> 2-isopropyl-3-oxosuccinate + NADH + H+  (cytosol)
   Genes: WP_087234290.1

6. 2-Oxo-4-methyl-3-carboxypentanoate decarboxylation (rxn01208_c0)
   H+ + 2-isopropyl-3-oxosuccinate -> CO2 + 4MOP  (cytosol)

7. (R)-2,3-Dihydroxy-3-methylpentanoate hydro-lyase (rxn03437_c0), EC 4.2.1.9
   2,3-Dihydroxy-3-methylvalerate -> H2O + 3MOP  (cytosol)
   Genes: WP_087234046.1

8. (2R,3S)-3-methylmalate:NAD+ oxidoreductase (rxn00735_c0), EC 1.1.1.85
   NADH + CO2 + 2-Oxobutyrate <-> D-erythro-3-Methylmalate + NAD  (cytosol)
   Genes: WP_087234290.1

9. (R)-2,3-Dihydroxy-3-methylbutanoate:NADP+ oxidoreductase (isomerizing) (rxn03068_c0), EC 1.1.1.86
   NADP + 2,3-Dihydroxy-isovalerate <-> 2-Oxo-3-hydroxyisovalerate + NADPH + H+  (cytosol)
   Genes: WP_087234044.1

10. pyruvate:2-oxobutanoate acetaldehydetransferase (decarboxylating) (rxn08043_c0), EC 2.2.1.6
   Pyruvate + H+ + 2-Oxobutyrate -> 2-Aceto-2-hydroxybutanoate + CO2  (cytosol)
   Genes: WP_087234040.1 or WP_087234042.1